filtered-Reactions.tbl (DriesClose/Validation-PaRMMoSaHN): L-proline biosynthesis I
Organism: an organism or community that the file does not name
3 reactions and 2 genes.

reaction | equation | compartment | EC | gene rule | PMID
rxn00179_c0: ATP:L-glutamate 5-phosphotransferase | ATP + L-Glutamate ⇌ ADP + L-Glutamyl 5-phosphate | cytosol | 2.7.2.11 | EGBHEG_23025 | -
rxn02373_c0: L-glutamate-5-semialdehyde:NADP+ 5-oxidoreductase (phosphorylating) | H+ + NADPH + L-Glutamyl 5-phosphate → Phosphate + NADP + L-Glutamate5-semialdehyde | cytosol | 1.2.1.41 | EGBHEG_23020 | -
rxn02990_c0: (S)-4-Amino-5-oxopentanoate:NADP+ 5-oxidoreductase | NADPH + L-Glutamyl 1-phosphate → Phosphate + NADP + L-Glutamate1-semialdehyde | cytosol | 1.2.1.41 | EGBHEG_23020 | -